One subsystem of modelS_glutamate_glutamine_change_6_ASNS1_chnage_dir_180917 (sulheim/iKS1317), a genome-scale metabolic model of Streptomyces coelicolor A3(2): 3 reactions and 8 genes.
The model file names no subsystems; reactions are grouped by the subsystem or pathway that their identifiers have in BiGG, VMH, KEGG or MetaCyc, so a group may be only a fragment of its pathway.

1. succinate:quinone oxidoreductase
   Succinate + Quinone <-> Fumarate + Hydroquinone  (cytoplasm)
   Genes: (SCO0922 and SCO0923 and SCO4855 and SCO4856 and SCO5106 and SCO5107 and SCO7109) or (SCO0922 and SCO0923 and SCO4855 and SCO4856 and SCO5106 and SCO5107 and SCO7109)

2. 2-Oxoglutarate:Thiamin diphosphate 2-oxidoreductase(decarboxylating
   H+ + 2-Oxoglutarate + Thiamine diphosphate <-> CO2 + 3-Carboxy-1-hydroxypropyl-ThPP  (cytoplasm)
   Genes: SCO5281

3. 3-Carboxy-1-hydroxypropyl-ThPP:lipoamde
   H+ + Enzyme N6-(lipoyl)lysine + 3-Carboxy-1-hydroxypropyl-ThPP <-> Thiamine diphosphate + [Dihydrolipoyllysine-residue succinyltransferase] S-succinyldihydrolipoyllysine  (cytoplasm)
   Genes: SCO5281

Subsystem: Citrate cycle (TCA cycle)